Pathway: Folate biosynthesis - Enterobacter sp. Crenshaw
KEGG pathway entc00790
Organism: Enterobacter sp. Crenshaw (Prokaryotes > Bacteria > Enterobacteria > Enterobacter)
Projected from a reference pathway through KEGG orthologs, so not all of it need apply to this organism.
Only part of this genome's gene assignments is listed here.
Class: Metabolism > Metabolism of cofactors and vitamins

## PreQ1 biosynthesis, GTP => 7-Aminomethyl-7-deazaguanine (module M00988, complete in this genome)
(1) GTP => Formamidopyrimidine nucleoside triphosphate. GTP + H2O <=> Formamidopyrimidine nucleoside triphosphate (R00428, EC 3.5.4.16). Catalysed by GTP cyclohydrolase IA: folE (NWV12_14925).
(2) Formamidopyrimidine nucleoside triphosphate => 2,5-Diaminopyrimidine nucleoside triphosphate. Formamidopyrimidine nucleoside triphosphate + H2O <=> 2,5-Diaminopyrimidine nucleoside triphosphate + Formate (R05046, EC 3.5.4.16). Catalysed by GTP cyclohydrolase IA: folE.
(3) 2,5-Diaminopyrimidine nucleoside triphosphate <=> 2,5-Diamino-6-(5'-triphosphoryl-3',4'-trihydroxy-2'-oxopentyl)-amino-4-oxopyrimidine (R05048, EC 3.5.4.16). Catalysed by GTP cyclohydrolase IA: folE.
(4) 2,5-Diamino-6-(5'-triphosphoryl-3',4'-trihydroxy-2'-oxopentyl)-amino-4-oxopyrimidine => 7,8-Dihydroneopterin 3'-triphosphate. 7,8-Dihydroneopterin 3'-triphosphate + H2O <=> 2,5-Diamino-6-(5'-triphosphoryl-3',4'-trihydroxy-2'-oxopentyl)-amino-4-oxopyrimidine (R04639, EC 3.5.4.16). Catalysed by GTP cyclohydrolase IA: folE.
(5) 7,8-Dihydroneopterin 3'-triphosphate => 6-Carboxy-5,6,7,8-tetrahydropterin. 7,8-Dihydroneopterin 3'-triphosphate + H2O <=> 6-Carboxy-5,6,7,8-tetrahydropterin + Acetaldehyde + Triphosphate (R09959, EC 4.1.2.50). Catalysed by 6-pyruvoyltetrahydropterin/6-carboxytetrahydropterin synthase: queD (NWV12_17535).
(6) 6-Carboxy-5,6,7,8-tetrahydropterin => 7-Carboxy-7-carbaguanine. 6-Carboxy-5,6,7,8-tetrahydropterin <=> 7-Carboxy-7-carbaguanine + Ammonia (R10002, EC 4.3.99.3). Catalysed by 7-carboxy-7-deazaguanine synthase: queE (NWV12_17540).
(7) 7-Carboxy-7-carbaguanine => 7-Cyano-7-carbaguanine. 2 ATP + Ammonia + 7-Carboxy-7-carbaguanine <=> 2 AMP + 2 Diphosphate + 7-Cyano-7-carbaguanine (R09978, EC 6.3.4.20). Catalysed by 7-cyano-7-deazaguanine synthase: queC (NWV12_04755).
(8) 7-Cyano-7-carbaguanine => 7-Aminomethyl-7-carbaguanine. 7-Aminomethyl-7-carbaguanine + 2 NADP+ <=> 7-Cyano-7-carbaguanine + 2 NADPH + 2 H+ (R07605, EC 1.7.1.13). Catalysed by 7-cyano-7-deazaguanine reductase: queF (NWV12_17635).

## Tetrahydrofolate biosynthesis, GTP => THF (module M00126, partly present)
(1) GTP => Formamidopyrimidine nucleoside triphosphate. Reaction R00428 (folE), as in step 1 of module M00988.
(2) Formamidopyrimidine nucleoside triphosphate => 2,5-Diaminopyrimidine nucleoside triphosphate. Reaction R05046 (folE), as in step 2 of module M00988.
(3) 2,5-Diaminopyrimidine nucleoside triphosphate => 2,5-Diamino-6-(5'-triphosphoryl-3',4'-trihydroxy-2'-oxopentyl)-amino-4-oxopyrimidine. Reaction R05048 (folE), as in step 3 of module M00988.
(4) 2,5-Diamino-6-(5'-triphosphoryl-3',4'-trihydroxy-2'-oxopentyl)-amino-4-oxopyrimidine => 7,8-Dihydroneopterin 3'-triphosphate. Reaction R04639 (folE), as in step 4 of module M00988.
(5) 7,8-Dihydroneopterin 3'-triphosphate => Dihydroneopterin phosphate. Reaction R04638.
(6) Dihydroneopterin phosphate => 7,8-Dihydroneopterin. Reaction R04621.
  Alternative to steps 5-6: 7,8-Dihydroneopterin 3'-triphosphate => 7,8-Dihydroneopterin. 7,8-Dihydroneopterin 3'-triphosphate + 3 H2O <=> 7,8-Dihydroneopterin + 3 Orthophosphate (R04620, EC 3.1.3.1). Catalysed by alkaline phosphatase: phoA (NWV12_04440).
(7) 7,8-Dihydroneopterin => 6-(Hydroxymethyl)-7,8-dihydropterin. 7,8-Dihydroneopterin <=> Glycolaldehyde + 6-(Hydroxymethyl)-7,8-dihydropterin (R03504, EC 4.1.2.25). Catalysed by 7,8-dihydroneopterin aldolase/epimerase/oxygenase: folB (NWV12_18810).
(8) 6-(Hydroxymethyl)-7,8-dihydropterin => 6-Hydroxymethyl-7,8-dihydropterin diphosphate. ATP + 6-(Hydroxymethyl)-7,8-dihydropterin <=> AMP + 6-Hydroxymethyl-7,8-dihydropterin diphosphate (R03503, EC 2.7.6.3). Catalysed by 2-amino-4-hydroxy-6-hydroxymethyldihydropteridine diphosphokinase: folK (NWV12_03645).
(9) From the product of step 7: 6-(Hydroxymethyl)-7,8-dihydropterin => Dihydropteroate. 6-(Hydroxymethyl)-7,8-dihydropterin + 4-Aminobenzoate <=> Dihydropteroate + H2O (R03066, EC 2.5.1.15). Catalysed by dihydropteroate synthase: folP (NWV12_19440).
(10) From the product of step 8: 6-Hydroxymethyl-7,8-dihydropterin diphosphate => Dihydropteroate. 6-Hydroxymethyl-7,8-dihydropterin diphosphate + 4-Aminobenzoate <=> Diphosphate + Dihydropteroate (R03067, EC 2.5.1.15). Catalysed by dihydropteroate synthase: folP.
(11) Dihydropteroate => Dihydrofolate. Reaction R02237.
(12) Dihydrofolate <=> Tetrahydrofolate. Tetrahydrofolate + NAD+ <=> Dihydrofolate + NADH + H+ (R00936, EC 1.5.1.3). Catalysed by dihydrofolate reductase: folA (NWV12_03210); dihydromonapterin reductase / dihydrofolate reductase: folM (NWV12_09865). Alternatively: Tetrahydrofolate + NADP+ <=> Dihydrofolate + NADPH + H+ (R00939, EC 1.5.1.3). Catalysed by dihydrofolate reductase: folA; dihydromonapterin reductase / dihydrofolate reductase: folM.

## Molybdenum cofactor biosynthesis, GTP => molybdenum cofactor (module M00880, partly present)
(1) GTP => (8S)-3',8-Cyclo-7,8-dihydroguanosine 5'-triphosphate. GTP + S-Adenosyl-L-methionine + Reduced acceptor <=> (8S)-3',8-Cyclo-7,8-dihydroguanosine 5'-triphosphate + 5'-Deoxyadenosine + L-Methionine + Acceptor (R09394, EC 4.1.99.22). Catalysed by GTP 3',8-cyclase: moaA (NWV12_06350).
(2) (8S)-3',8-Cyclo-7,8-dihydroguanosine 5'-triphosphate => Precursor Z. (8S)-3',8-Cyclo-7,8-dihydroguanosine 5'-triphosphate + H2O <=> Precursor Z + Diphosphate (R11372, EC 4.6.1.17). Catalysed by cyclic pyranopterin monophosphate synthase: moaC (NWV12_06360).
(3) Precursor Z => Molybdopterin. Precursor Z + 2 Thiocarboxy-[sulfur-carrier protein] <=> Molybdopterin + 2 Sulfur-carrier protein (R09395, EC 2.8.1.12). Catalysed by molybdopterin synthase catalytic subunit: moaE (NWV12_06370).
(4) Molybdopterin => Adenylated molybdopterin. ATP + Molybdopterin <=> Diphosphate + Adenylated molybdopterin (R09726, EC 2.7.7.75). Catalysed by molybdopterin adenylyltransferase: moaB (NWV12_06355); molybdopterin adenylyltransferase: mog (NWV12_03110).
(5) Adenylated molybdopterin => Molybdoenzyme molybdenum cofactor. Reaction R09735.

## Further reactions
  GTP => 2,5-Diamino-6-(5-phospho-D-ribosylamino)pyrimidin-4(3H)-one. GTP + 4 H2O <=> Formate + 2,5-Diamino-6-(5-phospho-D-ribosylamino)pyrimidin-4(3H)-one + 2 Orthophosphate (R00425, EC 3.5.4.25). Catalysed by GTP cyclohydrolase II: ribA (NWV12_12285).
  7,8-Dihydroneopterin 3'-triphosphate => 6-Pyruvoyltetrahydropterin. 7,8-Dihydroneopterin 3'-triphosphate <=> 6-Pyruvoyltetrahydropterin + Triphosphate (R04286, EC 4.2.3.12). Catalysed by 6-pyruvoyltetrahydropterin/6-carboxytetrahydropterin synthase: queD.
  7,8-Dihydroneopterin 3'-triphosphate <=> 7,8-Dihydromonapterin 3'-triphosphate (R11082, EC 5.1.99.7). Catalysed by D-erythro-7,8-dihydroneopterin triphosphate epimerase: folX (NWV12_15430).
  7,8-Dihydroneopterin => 7,8-Dihydroxanthopterin. 7,8-Dihydroneopterin + Oxygen <=> 7,8-Dihydroxanthopterin + Formate + Glycolaldehyde (R11037, EC 1.13.11.81). Catalysed by 7,8-dihydroneopterin aldolase/epimerase/oxygenase: folB.
  7,8-Dihydroneopterin <=> 7,8-Dihydromonapterin (R11073, EC 5.1.99.8). Catalysed by 7,8-dihydroneopterin aldolase/epimerase/oxygenase: folB.
  7,8-Dihydromonapterin => 5,6,7,8-Tetrahydromonapterin. 5,6,7,8-Tetrahydromonapterin + NADP+ <=> 7,8-Dihydromonapterin + NADPH + H+ (R11019, EC 1.5.1.50). Catalysed by dihydromonapterin reductase / dihydrofolate reductase: folM.
  Dihydrofolate <=> Folate. Dihydrofolate + NAD+ <=> Folate + NADH + H+ (R02235, EC 1.5.1.3). Catalysed by dihydrofolate reductase: folA.
  Folate => Tetrahydrofolate. Tetrahydrofolate + 2 NAD+ <=> Folate + 2 NADH + 2 H+ (R00937, EC 1.5.1.3). Catalysed by dihydrofolate reductase: folA.
  Folate => Tetrahydrofolate. Tetrahydrofolate + 2 NADP+ <=> Folate + 2 NADPH + 2 H+ (R00940, EC 1.5.1.3). Catalysed by dihydrofolate reductase: folA.
  Dihydrofolate <=> Folate. Dihydrofolate + NADP+ <=> Folate + NADPH + H+ (R02236, EC 1.5.1.3). Catalysed by dihydrofolate reductase: folA.
  7,8-Dihydrobiopterin => Tetrahydrobiopterin. Tetrahydrobiopterin + NADP+ <=> 7,8-Dihydrobiopterin + NADPH + H+ (R11765, EC 1.5.1.3). Catalysed by dihydrofolate reductase: folA.
  Chorismate => 4-Amino-4-deoxychorismate. Chorismate + L-Glutamine <=> 4-Amino-4-deoxychorismate + L-Glutamate (R01716, EC 2.6.1.85). Catalysed by para-aminobenzoate synthetase component II: pabA (NWV12_20280); para-aminobenzoate synthetase component I: pabB (NWV12_13245).
  4-Amino-4-deoxychorismate => 4-Aminobenzoate. 4-Amino-4-deoxychorismate <=> 4-Aminobenzoate + Pyruvate (R05553, EC 4.1.3.38). Catalysed by 4-amino-4-deoxychorismate lyase: pabC (NWV12_08115).

## Modules complete in this genome
  PreQ1 biosynthesis, GTP => 7-Aminomethyl-7-deazaguanine (M00988)
